A KEGG organism pathway
Organism: Actinoalloteichus hoggarensis (Prokaryotes > Bacteria > Actinomycetota > Actinoalloteichus) (part 2 of 8)
Projected from a reference pathway through KEGG orthologs, so not all of it need apply to this organism.

[Reaction sequence 13]
1. L-Glutamyl-tRNA(Glu) <=> (S)-4-Amino-5-oxopentanoate. Reaction R04109 (hemA), as in step 1 of reaction sequence 11.
2. (S)-4-Amino-5-oxopentanoate <=> 5-Aminolevulinate. Reaction R02272 (hemL2, kanB, kat), as in step 2 of reaction sequence 11.
3. 5-Aminolevulinate <=> Porphobilinogen. Reaction R00036 (hemB), as in step 3 of reaction sequence 11.
4. Porphobilinogen <=> Hydroxymethylbilane. Reaction R00084 (hemC), as in step 4 of reaction sequence 11.
5. Hydroxymethylbilane <=> Uroporphyrinogen III. Reaction R03165 (AHOG_04615, AHOG_08780, cysG1), as in step 5 of reaction sequence 11.
6. Uroporphyrinogen III <=> Precorrin 2. 2 S-Adenosyl-L-methionine + Uroporphyrinogen III <=> 2 S-Adenosyl-L-homocysteine + Precorrin 2 (R03194, EC 2.1.1.107). Catalysed by uroporphyrin-III C-methyltransferase / precorrin-2 dehydrogenase / sirohydrochlorin ferrochelatase: cysG2 (AHOG_08615); uroporphyrinogen III methyltransferase / synthase: cysG1.
7. Precorrin 2 <=> Sirohydrochlorin. Precorrin 2 + NAD+ <=> Sirohydrochlorin + NADH + H+ (R03947, EC 1.3.1.76). Catalysed by uroporphyrin-III C-methyltransferase / precorrin-2 dehydrogenase / sirohydrochlorin ferrochelatase: cysG2.
8. Sirohydrochlorin <=> Siroheme. Siroheme + 2 H+ <=> Fe2+ + Sirohydrochlorin (R02864, EC 4.99.1.4). Catalysed by uroporphyrin-III C-methyltransferase / precorrin-2 dehydrogenase / sirohydrochlorin ferrochelatase: cysG2.

[Reaction sequence 14]
1. D-Fructose 6-phosphate <=> D-Glucosamine 6-phosphate. L-Glutamine + D-Fructose 6-phosphate <=> L-Glutamate + D-Glucosamine 6-phosphate (R00768, EC 2.6.1.16). Catalysed by glutamine---fructose-6-phosphate transaminase (isomerizing): glmS1 (AHOG_01960), glmS3 (AHOG_25790).
2. D-Glucosamine 6-phosphate <=> alpha-D-Glucosamine 1-phosphate. alpha-D-Glucosamine 1-phosphate <=> D-Glucosamine 6-phosphate (R02060, EC 5.4.2.10). Catalysed by phosphoglucosamine mutase: glmM (AHOG_25825).
3. alpha-D-Glucosamine 1-phosphate <=> N-Acetyl-alpha-D-glucosamine 1-phosphate. Acetyl-CoA + alpha-D-Glucosamine 1-phosphate <=> CoA + N-Acetyl-alpha-D-glucosamine 1-phosphate (R05332, EC 2.3.1.157). Catalysed by bifunctional UDP-N-acetylglucosamine pyrophosphorylase / glucosamine-1-phosphate N-acetyltransferase: glmU (AHOG_03485).
4. N-Acetyl-alpha-D-glucosamine 1-phosphate <=> UDP-N-acetyl-alpha-D-glucosamine. UTP + N-Acetyl-alpha-D-glucosamine 1-phosphate <=> Diphosphate + UDP-N-acetyl-alpha-D-glucosamine (R00416, EC 2.7.7.23). Catalysed by bifunctional UDP-N-acetylglucosamine pyrophosphorylase / glucosamine-1-phosphate N-acetyltransferase: glmU.
5. UDP-N-acetyl-alpha-D-glucosamine <=> UDP-N-acetyl-3-(1-carboxyvinyl)-D-glucosamine. Phosphoenolpyruvate + UDP-N-acetyl-alpha-D-glucosamine <=> UDP-N-acetyl-3-(1-carboxyvinyl)-D-glucosamine + Orthophosphate (R00660, EC 2.5.1.7). Catalysed by UDP-N-acetylglucosamine 1-carboxyvinyltransferase: murA (AHOG_06815).
6. UDP-N-acetyl-3-(1-carboxyvinyl)-D-glucosamine <=> UDP-N-acetylmuramate. UDP-N-acetylmuramate + NAD+ <=> UDP-N-acetyl-3-(1-carboxyvinyl)-D-glucosamine + NADH + H+ (R03191, EC 1.3.1.98). Catalysed by UDP-N-acetylmuramate dehydrogenase: murB (AHOG_02125). Alternatively: UDP-N-acetylmuramate + NADP+ <=> UDP-N-acetyl-3-(1-carboxyvinyl)-D-glucosamine + NADPH + H+ (R03192, EC 1.3.1.98). Catalysed by UDP-N-acetylmuramate dehydrogenase: murB.

[Reaction sequence 15]
1. Acetyl-CoA + Oxaloacetate <=> Citrate. Reaction R00351 (citA, citZ2, gltA2), as in step 1 of reaction sequence 1.
2. Citrate <=> cis-Aconitate. Reaction R01325 (acnA), as in step 2 of reaction sequence 1.
3. cis-Aconitate <=> Isocitrate. Reaction R01900 (acnA), as in step 2 of reaction sequence 1.
4. Isocitrate <=> Glyoxylate. Isocitrate <=> Succinate + Glyoxylate (R00479, EC 4.1.3.1). Catalysed by isocitrate/methylisocitrate lyase: icl (AHOG_04105).
5. Acetyl-CoA + Glyoxylate <=> (S)-Malate. (S)-Malate + CoA <=> Acetyl-CoA + H2O + Glyoxylate (R00472, EC 2.3.3.9). Catalysed by malate synthase: aceB (AHOG_25755).
6. (S)-Malate <=> Oxaloacetate. Reaction R00342 (mdh), as in step 10 of reaction sequence 1.

[Reaction sequence 16]
1. L-Aspartate <=> 4-Phospho-L-aspartate. Reaction R00480 (ask), as in step 1 of reaction sequence 6.
2. 4-Phospho-L-aspartate <=> L-Aspartate 4-semialdehyde. Reaction R02291 (asd), as in step 2 of reaction sequence 6.
3. L-Aspartate 4-semialdehyde <=> L-Homoserine. L-Homoserine + NAD+ <=> L-Aspartate 4-semialdehyde + NADH + H+ (R01773, EC 1.1.1.3). Catalysed by homoserine dehydrogenase: hom (AHOG_06690). Alternatively: L-Homoserine + NADP+ <=> L-Aspartate 4-semialdehyde + NADPH + H+ (R01775, EC 1.1.1.3). Catalysed by homoserine dehydrogenase: hom.
4. L-Homoserine <=> O-Phospho-L-homoserine. ATP + L-Homoserine <=> ADP + O-Phospho-L-homoserine (R01771, EC 2.7.1.39). Catalysed by homoserine kinase: thrB (AHOG_06700).
5. O-Phospho-L-homoserine <=> L-Threonine. O-Phospho-L-homoserine + H2O <=> L-Threonine + Orthophosphate (R01466, EC 4.2.3.1). Catalysed by threonine synthase: thrC1 (AHOG_06695), thrC2 (AHOG_07770).

[Reaction sequence 17 (genes listed for only part of it)]
1. Geranylgeranyl diphosphate <=> Prephytoene diphosphate. 2 Geranylgeranyl diphosphate <=> Diphosphate + Prephytoene diphosphate (R02065, EC 2.5.1.32). Catalysed by 15-cis-phytoene synthase: crtB1 (AHOG_09555), crtB2 (AHOG_16685).
2. Prephytoene diphosphate <=> 15-cis-Phytoene. Prephytoene diphosphate <=> Diphosphate + 15-cis-Phytoene (R04218, EC 2.5.1.32). Catalysed by 15-cis-phytoene synthase: crtB1, crtB2.
3. 15-cis-Phytoene <=> 15,9'-dicis-Phytofluene. Reaction R09653. No gene is listed for this step.
4. 15,9'-dicis-Phytofluene <=> 9,15,9'-tricis-zeta-Carotene. Reaction R09654. No gene is listed for this step.
5. 9,15,9'-tricis-zeta-Carotene <=> 9,9'-dicis-zeta-Carotene. Reaction R09655. No gene is listed for this step.
6. 9,9'-dicis-zeta-Carotene <=> 7,9,9'-tricis-Neurosporene. Reaction R09656. No gene is listed for this step.
7. 7,9,9'-tricis-Neurosporene <=> 7,9,7',9'-tetracis-Lycopene. Reaction R09658. No gene is listed for this step.
8. 7,9,7',9'-tetracis-Lycopene <=> Lycopene. Reaction R07512. No gene is listed for this step.
9. From the product of step 2: 15-cis-Phytoene <=> all-trans-Phytofluene. 15-cis-Phytoene + Acceptor <=> all-trans-Phytofluene + Reduced acceptor (R09692, EC 1.3.99.28, 1.3.99.29, 1.3.99.31). Catalysed by phytoene desaturase: carA1 (AHOG_09550).
10. all-trans-Phytofluene <=> all-trans-zeta-Carotene. all-trans-Phytofluene + Acceptor <=> all-trans-zeta-Carotene + Reduced acceptor (R04787, EC 1.3.99.28, 1.3.99.29, 1.3.99.31). Catalysed by phytoene desaturase: carA1.
11. all-trans-zeta-Carotene <=> all-trans-Neurosporene. all-trans-zeta-Carotene + Reduced acceptor + Oxygen <=> all-trans-Neurosporene + 2 H2O + Acceptor (R04798, EC 1.3.99.26, 1.3.99.28, 1.3.99.31). Catalysed by phytoene desaturase: carA1.
12. all-trans-Neurosporene <=> Lycopene. all-trans-Neurosporene + Reduced acceptor + Oxygen <=> Lycopene + Acceptor + 2 H2O (R04800, EC 1.3.99.26, 1.3.99.31). Catalysed by phytoene desaturase: carA1.

[Reaction sequence 18]
1. UDP <=> dUDP. Reaction R02018 (nrdJ, nrdA, nrdB), as in step 7 of reaction sequence 12.
2. dUDP <=> dUTP. Reaction R02331 (ndkA), as in step 8 of reaction sequence 12.
3. dUTP <=> dUMP. dUTP + H2O <=> dUMP + Diphosphate (R02100, EC 3.6.1.23). Catalysed by dUTP diphosphatase: dut (AHOG_07935).
4. dUMP <=> dTMP. 5,10-Methylenetetrahydrofolate + dUMP + NADPH + H+ <=> Tetrahydrofolate + dTMP + NADP+ (R06613, EC 2.1.1.148). Catalysed by thymidylate synthase (FAD): thyX (AHOG_08865).
5. dTMP <=> dTDP. ATP + dTMP <=> ADP + dTDP (R02094, EC 2.7.4.9). Catalysed by dTMP kinase: tmk1 (AHOG_01405), tmk2 (AHOG_24470).
6. dTDP <=> dTTP. ATP + dTDP <=> ADP + dTTP (R02093, EC 2.7.4.6). Catalysed by nucleoside-diphosphate kinase: ndkA.

[Reaction sequence 19]
1. Ammonia <=> L-Glutamine. ATP + L-Glutamate + Ammonia <=> ADP + Orthophosphate + L-Glutamine (R00253, EC 6.3.1.2). Catalysed by glutamine synthetase: glnA1 (AHOG_23045), glnA2 (AHOG_23090).
2. L-Glutamine <=> Carbamoyl phosphate. 2 ATP + L-Glutamine + HCO3- + H2O <=> 2 ADP + Orthophosphate + L-Glutamate + Carbamoyl phosphate (R00575, EC 6.3.5.5). Catalysed by carbamoyl-phosphate synthase large subunit: carB2 (AHOG_11510); carbamoyl-phosphate synthase small subunit: carA2 (AHOG_11505).
3. Carbamoyl phosphate <=> L-Citrulline. Carbamoyl phosphate + L-Ornithine <=> Orthophosphate + L-Citrulline (R01398, EC 2.1.3.3). Catalysed by ornithine carbamoyltransferase: argF (AHOG_19070).
4. L-Citrulline <=> N-(L-Arginino)succinate. ATP + L-Citrulline + L-Aspartate <=> AMP + Diphosphate + N-(L-Arginino)succinate (R01954, EC 6.3.4.5). Catalysed by argininosuccinate synthase: argG (AHOG_15005).
5. N-(L-Arginino)succinate <=> L-Arginine. N-(L-Arginino)succinate <=> Fumarate + L-Arginine (R01086, EC 4.3.2.1). Catalysed by argininosuccinate lyase: argH (AHOG_19060).
6. L-Arginine <=> CO2 + Ammonia. L-Arginine + 2 H2O <=> L-Ornithine + CO2 + 2 Ammonia (R13308, EC 3.5.3.27). Catalysed by arginine dihydrolase: AHOG_02610.

[Reaction sequence 20]
1. L-Glutamate <=> N-Acetyl-L-glutamate. Acetyl-CoA + L-Glutamate <=> CoA + N-Acetyl-L-glutamate (R00259, EC 2.3.1.1). Catalysed by amino-acid N-acetyltransferase: argA (AHOG_08895); glutamate N-acetyltransferase / amino-acid N-acetyltransferase: argJ (AHOG_19085); N-acetylglutamate synthase: AHOG_04260.
2. N-Acetyl-L-glutamate <=> N-Acetyl-L-glutamate 5-phosphate. ATP + N-Acetyl-L-glutamate <=> ADP + N-Acetyl-L-glutamate 5-phosphate (R02649, EC 2.7.2.8). Catalysed by acetylglutamate kinase: argB (AHOG_19080).
3. N-Acetyl-L-glutamate 5-phosphate <=> N-Acetyl-L-glutamate 5-semialdehyde. N-Acetyl-L-glutamate 5-semialdehyde + Orthophosphate + NADP+ <=> N-Acetyl-L-glutamate 5-phosphate + NADPH + H+ (R03443, EC 1.2.1.38). Catalysed by N-acetyl-gamma-glutamyl-phosphate reductase: argC (AHOG_19090).
4. N-Acetyl-L-glutamate 5-semialdehyde <=> N-Acetylornithine. N-Acetylornithine + 2-Oxoglutarate <=> N-Acetyl-L-glutamate 5-semialdehyde + L-Glutamate (R02283, EC 2.6.1.11). Catalysed by acetylornithine/N-succinyldiaminopimelate aminotransferase: argD.
5. N-Acetylornithine <=> L-Ornithine. N-Acetylornithine + L-Glutamate <=> L-Ornithine + N-Acetyl-L-glutamate (R02282, EC 2.3.1.35). Catalysed by glutamate N-acetyltransferase / amino-acid N-acetyltransferase: argJ.

[Reaction sequence 21]
1. IMP <=> Xanthosine 5'-phosphate. IMP + NAD+ + H2O <=> Xanthosine 5'-phosphate + NADH + H+ (R01130, EC 1.1.1.205). Catalysed by IMP dehydrogenase: AHOG_25670, guaB2 (AHOG_25680).
2. Xanthosine 5'-phosphate <=> GMP. ATP + Xanthosine 5'-phosphate + Ammonia <=> AMP + Diphosphate + GMP (R01230, EC 6.3.5.2). Catalysed by GMP synthase (glutamine-hydrolysing): guaA2 (AHOG_25650). Alternatively: ATP + Xanthosine 5'-phosphate + L-Glutamine + H2O <=> AMP + Diphosphate + GMP + L-Glutamate (R01231, EC 6.3.5.2). Catalysed by GMP synthase (glutamine-hydrolysing): guaA2.
3. GMP <=> GDP. ATP + GMP <=> ADP + GDP (R00332, EC 2.7.4.8). Catalysed by guanylate kinase: gmk (AHOG_11525).
4. GDP <=> GTP. ATP + GDP <=> ADP + GTP (R00330, EC 2.7.4.6). Catalysed by nucleoside-diphosphate kinase: ndkA.

[Reaction sequence 22]
1. UMP <=> UDP. ATP + UMP <=> ADP + UDP (R00158, EC 2.7.4.22). Catalysed by uridylate kinase: pyrH (AHOG_08420).
2. UDP <=> UTP. ATP + UDP <=> ADP + UTP (R00156, EC 2.7.4.6). Catalysed by nucleoside-diphosphate kinase: ndkA.
3. UTP <=> CTP. ATP + UTP + Ammonia <=> ADP + Orthophosphate + CTP (R00571, EC 6.3.4.2). Catalysed by CTP synthase: pyrG (AHOG_18980). Alternatively: ATP + UTP + L-Glutamine + H2O <=> ADP + Orthophosphate + CTP + L-Glutamate (R00573, EC 6.3.4.2). Catalysed by CTP synthase: pyrG.
4. CTP <=> CDP. ATP + CDP <=> ADP + CTP (R00570, EC 2.7.4.6). Catalysed by nucleoside-diphosphate kinase: ndkA.

[Reaction sequence 23]
1. L-Aspartate <=> 4-Phospho-L-aspartate. Reaction R00480 (ask), as in step 1 of reaction sequence 6.
2. 4-Phospho-L-aspartate <=> L-Aspartate 4-semialdehyde. Reaction R02291 (asd), as in step 2 of reaction sequence 6.
3. L-Aspartate 4-semialdehyde <=> L-2,4-Diaminobutanoate. L-Glutamate + L-Aspartate 4-semialdehyde <=> 2-Oxoglutarate + L-2,4-Diaminobutanoate (R06977, EC 2.6.1.76). Catalysed by diaminobutyrate-2-oxoglutarate transaminase: ectB (AHOG_01790).
4. L-2,4-Diaminobutanoate <=> N(gamma)-Acetyldiaminobutyrate. L-2,4-Diaminobutanoate + Acetyl-CoA <=> N(gamma)-Acetyldiaminobutyrate + CoA (R06978, EC 2.3.1.178). Catalysed by L-2,4-diaminobutyric acid acetyltransferase: ectA (AHOG_01785).
5. N(gamma)-Acetyldiaminobutyrate <=> Ectoine. N(gamma)-Acetyldiaminobutyrate <=> H2O + Ectoine (R06979, EC 4.2.1.108). Catalysed by L-ectoine synthase: ectC1 (AHOG_01795), ectC2 (AHOG_06640).

[Reaction sequence 24]
1. L-Aspartate <=> Iminoaspartate. L-Aspartate + Oxygen <=> Iminoaspartate + Hydrogen peroxide (R00481, EC 1.4.3.16). Catalysed by L-aspartate oxidase: nadB (AHOG_09195).
2. Iminoaspartate <=> Quinolinate. Quinolinate + 2 H2O + Orthophosphate <=> Iminoaspartate + Glycerone phosphate (R04292, EC 2.5.1.72). Catalysed by quinolinate synthase: nadA (AHOG_09190).
3. Quinolinate <=> Nicotinate D-ribonucleotide. Nicotinate D-ribonucleotide + Diphosphate + CO2 <=> Quinolinate + 5-Phospho-alpha-D-ribose 1-diphosphate (R03348, EC 2.4.2.19). Catalysed by nicotinate-nucleotide pyrophosphorylase (carboxylating): nadC (AHOG_09200).
4. Nicotinate D-ribonucleotide <=> Deamino-NAD+. ATP + Nicotinate D-ribonucleotide <=> Diphosphate + Deamino-NAD+ (R03005, EC 2.7.7.18). Catalysed by nicotinate-nucleotide adenylyltransferase: nadD (AHOG_07735).
5. Deamino-NAD+ <=> NAD+. ATP + Deamino-NAD+ + L-Glutamine + H2O <=> AMP + Diphosphate + NAD+ + L-Glutamate (R00257, EC 6.3.5.1). Catalysed by NAD+ synthase (glutamine-hydrolysing): nadE (AHOG_23100).

[Reaction sequence 25]
1. L-Valine <=> 3-Methyl-2-oxobutanoic acid. Reaction R01214 (ilvE), as in step 5 of reaction sequence 3.
2. 3-Methyl-2-oxobutanoic acid <=> 2-Dehydropantoate. 5,10-Methylenetetrahydrofolate + 3-Methyl-2-oxobutanoic acid + H2O <=> Tetrahydrofolate + 2-Dehydropantoate (R01226, EC 2.1.2.11). Catalysed by 3-methyl-2-oxobutanoate hydroxymethyltransferase: panB (AHOG_23110).
3. 2-Dehydropantoate <=> (R)-Pantoate. (R)-Pantoate + NADP+ <=> 2-Dehydropantoate + NADPH + H+ (R02472, EC 1.1.1.169). Catalysed by 2-dehydropantoate 2-reductase: panE (AHOG_07070).
4. New starting compound: L-Aspartate <=> beta-Alanine. L-Aspartate <=> beta-Alanine + CO2 (R00489, EC 4.1.1.11, 4.1.1.15). Catalysed by aspartate 1-decarboxylase: panD (AHOG_01595); glutamate decarboxylase: gadB (AHOG_13445).
5. (R)-Pantoate + beta-Alanine <=> Pantothenate. ATP + (R)-Pantoate + beta-Alanine <=> AMP + Diphosphate + Pantothenate (R02473, EC 6.3.2.1). Catalysed by pantoate--beta-alanine ligase: panC (AHOG_01590).

[Reaction sequence 26]
1. Pantothenate <=> D-4'-Phosphopantothenate. ATP + Pantothenate <=> ADP + D-4'-Phosphopantothenate (R03018, EC 2.7.1.33). Catalysed by type I pantothenate kinase: coaA (AHOG_27985); type III pantothenate kinase: coaX (AHOG_01600).
2. D-4'-Phosphopantothenate <=> (R)-4'-Phosphopantothenoyl-L-cysteine. CTP + D-4'-Phosphopantothenate + L-Cysteine <=> CMP + Diphosphate + (R)-4'-Phosphopantothenoyl-L-cysteine (R04231, EC 6.3.2.5). Catalysed by phosphopantothenoylcysteine decarboxylase / phosphopantothenate---cysteine ligase: coaBC (AHOG_11535).
3. (R)-4'-Phosphopantothenoyl-L-cysteine <=> Pantetheine 4'-phosphate. (R)-4'-Phosphopantothenoyl-L-cysteine <=> Pantetheine 4'-phosphate + CO2 (R03269, EC 4.1.1.36). Catalysed by phosphopantothenoylcysteine decarboxylase / phosphopantothenate---cysteine ligase: coaBC.
4. Pantetheine 4'-phosphate <=> Dephospho-CoA. ATP + Pantetheine 4'-phosphate <=> Diphosphate + Dephospho-CoA (R03035, EC 2.7.7.3). Catalysed by pantetheine-phosphate adenylyltransferase: coaD (AHOG_23525).
5. Dephospho-CoA <=> CoA. ATP + Dephospho-CoA <=> ADP + CoA (R00130, EC 2.7.1.24). Catalysed by dephospho-CoA kinase: coaE (AHOG_10015).

[Reaction sequence 27]
1. Pimeloyl-[acyl-carrier protein] <=> 8-Amino-7-oxononanoate. Pimeloyl-[acyl-carrier protein] + L-Alanine <=> 8-Amino-7-oxononanoate + Acyl-carrier protein + CO2 (R10124, EC 2.3.1.47). Catalysed by 8-amino-7-oxononanoate synthase: bioF1 (AHOG_08600).
2. New starting compound: Pimeloyl-CoA <=> 8-Amino-7-oxononanoate. Pimeloyl-CoA + L-Alanine <=> 8-Amino-7-oxononanoate + CoA + CO2 (R03210, EC 2.3.1.47). Catalysed by 8-amino-7-oxononanoate synthase: bioF1.
3. 8-Amino-7-oxononanoate <=> 7,8-Diaminononanoate. S-Adenosyl-L-methionine + 8-Amino-7-oxononanoate <=> S-Adenosyl-4-methylthio-2-oxobutanoate + 7,8-Diaminononanoate (R03231, EC 2.6.1.62). Catalysed by adenosylmethionine---8-amino-7-oxononanoate aminotransferase: bioA (AHOG_09155).
4. 7,8-Diaminononanoate <=> Dethiobiotin. ATP + 7,8-Diaminononanoate + CO2 <=> ADP + Orthophosphate + Dethiobiotin (R03182, EC 6.3.3.3). Catalysed by dethiobiotin synthetase: bioD (AHOG_09160).
5. Dethiobiotin <=> Biotin. Dethiobiotin + Sulfur donor + 2 S-Adenosyl-L-methionine + 2 e- + 2 H+ <=> Biotin + 2 L-Methionine + 2 5'-Deoxyadenosine (R01078, EC 2.8.1.6). Catalysed by biotin synthase: bioB (AHOG_09170).

[Reaction sequence 28]
1. Decaprenol phosphate + UDP-N-acetyl-D-glucosamine <=> GlcNAc-pyrophosphoryldecaprenol. UDP-N-acetyl-D-glucosamine + Decaprenol phosphate <=> UMP + GlcNAc-pyrophosphoryldecaprenol (R12075, EC 2.7.8.35). Catalysed by UDP-GlcNAc:undecaprenyl-phosphate/decaprenyl-phosphate GlcNAc-1-phosphate transferase: wecA (AHOG_06745).
2. GlcNAc-pyrophosphoryldecaprenol + dTDP-L-rhamnose <=> Rhamnosyl-N-acetyl-glucosaminyl-decaprenyl diphosphate. dTDP-L-rhamnose + GlcNAc-pyrophosphoryldecaprenol <=> dTDP + Rhamnosyl-N-acetyl-glucosaminyl-decaprenyl diphosphate (R12077, EC 2.4.1.289). Catalysed by N-acetylglucosaminyl-diphospho-decaprenol L-rhamnosyltransferase: wbbL2 (AHOG_24550), wbbL4 (AHOG_26560).
3. Rhamnosyl-N-acetyl-glucosaminyl-decaprenyl diphosphate + UDP-alpha-D-galactofuranose <=> Glycolipid 3. UDP-alpha-D-galactofuranose + Rhamnosyl-N-acetyl-glucosaminyl-decaprenyl diphosphate <=> UDP + Glycolipid 3 (R12078, EC 2.4.1.287). Catalysed by rhamnopyranosyl-N-acetylglucosaminyl-diphospho-decaprenol beta-1,3/1,4-galactofuranosyltransferase: glfT2 (AHOG_00695).
4. Glycolipid 3 <=> Glycolipid 4. UDP-alpha-D-galactofuranose + Glycolipid 3 <=> UDP + Glycolipid 4 (R12079, EC 2.4.1.287). Catalysed by rhamnopyranosyl-N-acetylglucosaminyl-diphospho-decaprenol beta-1,3/1,4-galactofuranosyltransferase: glfT2.
5. Glycolipid 4 <=> Glycolipid 5. UDP-alpha-D-galactofuranose + Glycolipid 4 <=> UDP + Glycolipid 5 (R12080, EC 2.4.1.288). Catalysed by galactofuranosylgalactofuranosylrhamnosyl-N-acetylglucosaminyl-diphospho-decaprenol beta-1,5/1,6-galactofuranosyltransferase: glfT1 (AHOG_00675).

[Reaction sequence 29]
1. L-Glutamate <=> 4-Aminobutanoate. L-Glutamate <=> 4-Aminobutanoate + CO2 (R00261, EC 4.1.1.15). Catalysed by glutamate decarboxylase: gadB.
2. 4-Aminobutanoate <=> Succinate semialdehyde. 4-Aminobutanoate + 2-Oxoglutarate <=> Succinate semialdehyde + L-Glutamate (R01648, EC 2.6.1.19). Catalysed by 4-aminobutyrate aminotransferase: davT (AHOG_10975).
3. Succinate semialdehyde <=> Succinate. Succinate semialdehyde + NAD+ + H2O <=> Succinate + NADH + H+ (R00713, EC 1.2.1.16). Catalysed by succinate-semialdehyde dehydrogenase / glutarate-semialdehyde dehydrogenase: gabD2 (AHOG_10970). Alternatively: Succinate semialdehyde + NADP+ + H2O <=> Succinate + NADPH + H+ (R00714, EC 1.2.1.16, 1.2.1.79). Catalysed by succinate-semialdehyde dehydrogenase / glutarate-semialdehyde dehydrogenase: gabD2.

[Reaction sequence 30]
1. L-Methionine <=> S-Adenosyl-L-methionine. Orthophosphate + Diphosphate + S-Adenosyl-L-methionine <=> ATP + L-Methionine + H2O (R00177, EC 2.5.1.6). Catalysed by S-adenosylmethionine synthetase: metK (AHOG_11540).
2. S-Adenosyl-L-methionine <=> S-Adenosyl-L-homocysteine. S-Adenosyl-L-methionine + DNA cytosine <=> S-Adenosyl-L-homocysteine + 5-Methylcytosine in DNA (R04858, EC 2.1.1.37). Catalysed by DNA (cytosine-5)-methyltransferase 1: aplIM1 (AHOG_04895), haeIIIM (AHOG_13130), aplIM2 (AHOG_22200).
3. S-Adenosyl-L-homocysteine <=> L-Homocysteine. S-Adenosyl-L-homocysteine + H2O <=> Adenosine + L-Homocysteine (R00192, EC 3.13.2.1). Catalysed by adenosylhomocysteinase: ahcY (AHOG_24475).
4. L-Serine + L-Homocysteine <=> L-Cystathionine. L-Serine + L-Homocysteine <=> L-Cystathionine + H2O (R01290, EC 4.2.1.22). Catalysed by cystathionine beta-synthase: cbs (AHOG_03680).

[Reaction sequence 31]
1. IMP <=> N6-(1,2-Dicarboxyethyl)-AMP. GTP + IMP + L-Aspartate <=> GDP + Orthophosphate + N6-(1,2-Dicarboxyethyl)-AMP (R01135, EC 6.3.4.4). Catalysed by adenylosuccinate synthase: purA (AHOG_27135).
2. N6-(1,2-Dicarboxyethyl)-AMP <=> AMP. N6-(1,2-Dicarboxyethyl)-AMP <=> Fumarate + AMP (R01083, EC 4.3.2.2). Catalysed by adenylosuccinate lyase: purB.
3. AMP <=> ADP. ATP + AMP <=> 2 ADP (R00127, EC 2.7.4.3). Catalysed by adenylate kinase: adk (AHOG_02955).
4. ADP <=> ATP. ATP + NDP <=> ADP + Nucleoside triphosphate (R00331, EC 2.7.4.6). Catalysed by nucleoside-diphosphate kinase: ndkA.

[Reaction sequence 32]
1. beta-D-Glucose 6-phosphate <=> D-Glucono-1,5-lactone 6-phosphate. Reaction R02736 (zwf), as in step 1 of reaction sequence 2.
2. D-Glucono-1,5-lactone 6-phosphate <=> 6-Phospho-D-gluconate. Reaction R02035 (pgl1, pgl2), as in step 2 of reaction sequence 2.
3. 6-Phospho-D-gluconate <=> 2-Dehydro-3-deoxy-6-phospho-D-gluconate. 6-Phospho-D-gluconate <=> 2-Dehydro-3-deoxy-6-phospho-D-gluconate + H2O (R02036, EC 4.2.1.12). Catalysed by phosphogluconate dehydratase: edd (AHOG_08025).
4. 2-Dehydro-3-deoxy-6-phospho-D-gluconate <=> D-Glyceraldehyde 3-phosphate + Pyruvate (R05605, EC 4.1.2.14). Catalysed by 2-dehydro-3-deoxyphosphogluconate aldolase / (4S)-4-hydroxy-2-oxoglutarate aldolase: eda (AHOG_08020), kdgA (AHOG_12635).

[Reaction sequence 33]
1. Glycine + Lipoylprotein <=> [Protein]-S8-aminomethyldihydrolipoyllysine + CO2 (R03425, EC 1.4.4.2). Catalysed by glycine cleavage system P protein (glycine dehydrogenase): gcvP (AHOG_10735).
2. [Protein]-S8-aminomethyldihydrolipoyllysine + Tetrahydrofolate <=> Dihydrolipoylprotein + 5,10-Methylenetetrahydrofolate + Ammonia (R04125, EC 2.1.2.10). Catalysed by glycine cleavage system T protein (aminomethyltransferase): gcvT2 (AHOG_22980).
3. Dihydrolipoylprotein <=> Lipoylprotein. Dihydrolipoylprotein + NAD+ <=> Lipoylprotein + NADH + H+ (R03815, EC 1.8.1.4). Catalysed by dihydrolipoyl dehydrogenase: lpdC, lpd.
4. From the substrate of step 2: Glycine + Tetrahydrofolate <=> Ammonia + 5,10-Methylenetetrahydrofolate. Glycine + Tetrahydrofolate + NAD+ <=> 5,10-Methylenetetrahydrofolate + Ammonia + CO2 + NADH + H+ (R01221, EC 1.4.1.27). Catalysed by glycine cleavage system P protein (glycine dehydrogenase): gcvP; dihydrolipoyl dehydrogenase: lpdC, lpd; glycine cleavage system T protein (aminomethyltransferase): gcvT2; glycine cleavage system H protein: gcvH (AHOG_10710).

[Reaction sequence 34]
1. D-Galactose <=> alpha-D-Galactose (R10619, EC 5.1.3.3). Catalysed by aldose 1-epimerase: galM (AHOG_26045).
2. alpha-D-Galactose <=> alpha-D-Galactose 1-phosphate. ATP + alpha-D-Galactose <=> ADP + alpha-D-Galactose 1-phosphate (R01092, EC 2.7.1.6). Catalysed by galactokinase: galK (AHOG_08190).
3. alpha-D-Galactose 1-phosphate + UDP-glucose <=> UDP-alpha-D-galactose + D-Glucose 1-phosphate. UDP-glucose + alpha-D-Galactose 1-phosphate <=> D-Glucose 1-phosphate + UDP-alpha-D-galactose (R00955, EC 2.7.7.12). Catalysed by UDPglucose--hexose-1-phosphate uridylyltransferase: galT (AHOG_03075).
4. UDP-alpha-D-galactose <=> UDP-glucose. UDP-glucose <=> UDP-alpha-D-galactose (R00291, EC 5.1.3.2). Catalysed by UDP-glucose 4-epimerase: AHOG_00630, AHOG_02225, galE1 (AHOG_08185), AHOG_12340.

[Reaction sequence 35]
1. 3-Methyl-2-oxobutanoic acid + Acetyl-CoA <=> alpha-Isopropylmalate. alpha-Isopropylmalate + CoA <=> Acetyl-CoA + 3-Methyl-2-oxobutanoic acid + H2O (R01213, EC 2.3.3.13). Catalysed by 2-isopropylmalate synthase: leuA1 (AHOG_01040), leuA2 (AHOG_23800).
2. alpha-Isopropylmalate => (2R,3S)-3-Isopropylmalate. alpha-Isopropylmalate <=> 2-Isopropylmaleate + H2O (R03968, EC 4.2.1.33). Catalysed by 3-isopropylmalate/(R)-2-methylmalate dehydratase large subunit: leuC (AHOG_23745); 3-isopropylmalate/(R)-2-methylmalate dehydratase small subunit: leuD (AHOG_23740). Then: (2R,3S)-3-Isopropylmalate <=> 2-Isopropylmaleate + H2O (R04001, EC 4.2.1.33). Catalysed by 3-isopropylmalate/(R)-2-methylmalate dehydratase large subunit: leuC; 3-isopropylmalate/(R)-2-methylmalate dehydratase small subunit: leuD.
3. (2R,3S)-3-Isopropylmalate <=> 4-Methyl-2-oxopentanoate. (2R,3S)-3-Isopropylmalate + NAD+ <=> (2S)-2-Isopropyl-3-oxosuccinate + NADH + H+ (R04426, EC 1.1.1.85). Catalysed by 3-isopropylmalate dehydrogenase: leuB1 (AHOG_15665), leuB2 (AHOG_23805). Then: 4-Methyl-2-oxopentanoate + CO2 <=> (2S)-2-Isopropyl-3-oxosuccinate (R01652). Non-enzymatic.

[Reaction sequence 36]
1. D-Glucose 1-phosphate <=> dTDP-glucose. dTTP + D-Glucose 1-phosphate <=> Diphosphate + dTDP-glucose (R02328, EC 2.7.7.24). Catalysed by glucose-1-phosphate thymidylyltransferase: rmlA1 (AHOG_02675), rmlA2 (AHOG_15125).
2. dTDP-glucose <=> dTDP-4-oxo-6-deoxy-D-glucose. dTDP-glucose <=> dTDP-4-oxo-6-deoxy-D-glucose + H2O (R06513, EC 4.2.1.46). Catalysed by dTDP-glucose 4,6-dehydratase: strE1 (AHOG_09740), strE2 (AHOG_24585).
3. dTDP-4-oxo-6-deoxy-D-glucose <=> dTDP-4-dehydro-beta-L-rhamnose (R06514, EC 5.1.3.13). Catalysed by dTDP-4-dehydrorhamnose 3,5-epimerase: rmlC (AHOG_26585).
4. dTDP-4-dehydro-beta-L-rhamnose <=> dTDP-L-rhamnose. dTDP-L-rhamnose + NADP+ <=> dTDP-4-dehydro-beta-L-rhamnose + NADPH + H+ (R02777, EC 1.1.1.133). Catalysed by dTDP-4-dehydrorhamnose reductase: rmlD (AHOG_24580).

[Reaction sequence 37 (genes listed for only part of it)]
1. D-Glucose 1-phosphate <=> UDP-glucose. UTP + D-Glucose 1-phosphate <=> Diphosphate + UDP-glucose (R00289, EC 2.7.7.9). Catalysed by UTP--glucose-1-phosphate uridylyltransferase: gtaB1 (AHOG_02050), gtaB2 (AHOG_03115).
2. UDP-glucose <=> Amylose. UDP-glucose + Amylose <=> UDP + Amylose (R00292, EC 2.4.1.11). Catalysed by glycogen synthase: neoD (AHOG_05410), AHOG_06165.
3. From the substrate of step 1: D-Glucose 1-phosphate <=> ADP-glucose. ATP + D-Glucose 1-phosphate <=> Diphosphate + ADP-glucose (R00948, EC 2.7.7.27). Catalysed by glucose-1-phosphate adenylyltransferase: glgC (AHOG_04425).
4. ADP-glucose <=> Amylose. Reaction R02421. No gene is listed for this step.
5. Amylose <=> Starch (R02110, EC 2.4.1.18). Catalysed by 1,4-alpha-glucan branching enzyme: glgB (AHOG_06975); 1,4-alpha-glucan branching enzyme: AHOG_06175.

[Reaction sequence 38]
1. Octanoyl-[acp] <=> [Lipoyl-carrier protein E2]-N6-octanoyl-L-lysine. Octanoyl-[acp] + Lipoyl-carrier protein E2 <=> [Lipoyl-carrier protein E2]-N6-octanoyl-L-lysine + Acyl-carrier protein (R12427, EC 2.3.1.181). Catalysed by lipoyl(octanoyl) transferase: lipB (AHOG_23015).
2. [Lipoyl-carrier protein E2]-N6-octanoyl-L-lysine <=> Enzyme N6-(dihydrolipoyl)lysine. [Lipoyl-carrier protein E2]-N6-octanoyl-L-lysine + [Fe-S] cluster scaffold protein carrying a [4Fe-4S]2+ cluster + 2 S-Adenosyl-L-methionine + 2 Reduced [2Fe-2S] ferredoxin + 8 H+ <=> Enzyme N6-(dihydrolipoyl)lysine + [Fe-S] cluster scaffold protein + 2 Hydrogen sulfide + 4 Fe2+ + 2 L-Methionine + 2 5'-Deoxyadenosine + 2 Oxidized [2Fe-2S] ferredoxin (R12423, EC 2.8.1.8). Catalysed by lipoyl synthase: lipA (AHOG_23030).
3. From the substrate of step 1: Octanoyl-[acp] <=> [Glycine cleavage system H]-N6-octanoyl-L-lysine. Octanoyl-[acp] + Glycine cleavage system H <=> [Glycine cleavage system H]-N6-octanoyl-L-lysine + Acyl-carrier protein (R12428, EC 2.3.1.181). Catalysed by lipoyl(octanoyl) transferase: lipB.
4. [Glycine cleavage system H]-N6-octanoyl-L-lysine <=> Dihydrolipoylprotein. [Glycine cleavage system H]-N6-octanoyl-L-lysine + [Fe-S] cluster scaffold protein carrying a [4Fe-4S]2+ cluster + 2 S-Adenosyl-L-methionine + 2 Reduced [2Fe-2S] ferredoxin + 8 H+ <=> Dihydrolipoylprotein + [Fe-S] cluster scaffold protein + 2 Hydrogen sulfide + 4 Fe2+ + 2 L-Methionine + 2 5'-Deoxyadenosine + 2 Oxidized [2Fe-2S] ferredoxin (R12424, EC 2.8.1.8). Catalysed by lipoyl synthase: lipA.

[Reaction sequence 39]
1. L-Ornithine <=> L-Glutamate 5-semialdehyde. L-Ornithine + 2-Oxoglutarate <=> L-Glutamate 5-semialdehyde + L-Glutamate (R00667, EC 2.6.1.13). Catalysed by ornithine--oxo-acid transaminase: rocD (AHOG_21500).
2. L-Glutamate 5-semialdehyde <=> (S)-1-Pyrroline-5-carboxylate. L-Glutamate 5-semialdehyde <=> (S)-1-Pyrroline-5-carboxylate + H2O (R03314). Non-enzymatic.
3. (S)-1-Pyrroline-5-carboxylate <=> L-Proline. L-Proline + NAD+ <=> (S)-1-Pyrroline-5-carboxylate + NADH + H+ (R01248, EC 1.5.1.2). Catalysed by pyrroline-5-carboxylate reductase: proC (AHOG_02210). Alternatively: L-Proline + NADP+ <=> (S)-1-Pyrroline-5-carboxylate + NADPH + H+ (R01251, EC 1.5.1.2). Catalysed by pyrroline-5-carboxylate reductase: proC.
4. L-Proline <=> (S)-1-Pyrroline-5-carboxylate. L-Proline + Quinone <=> (S)-1-Pyrroline-5-carboxylate + Hydroquinone (R01253, EC 1.5.5.2). Catalysed by proline dehydrogenase: fadM (AHOG_02205).

[Reaction sequence 40]
1. 3-Phospho-D-glycerate <=> 3-Phosphonooxypyruvate. 3-Phospho-D-glycerate + NAD+ <=> 3-Phosphonooxypyruvate + NADH + H+ (R01513, EC 1.1.1.95). Catalysed by D-3-phosphoglycerate dehydrogenase / 2-oxoglutarate reductase: slcC (AHOG_05290), serA4 (AHOG_23820).
2. 3-Phosphonooxypyruvate <=> O-Phospho-L-serine. O-Phospho-L-serine + 2-Oxoglutarate <=> 3-Phosphonooxypyruvate + L-Glutamate (R04173, EC 2.6.1.52). Catalysed by phosphoserine aminotransferase: serC (AHOG_26065).
3. O-Phospho-L-serine <=> L-Serine. O-Phospho-L-serine + H2O <=> L-Serine + Orthophosphate (R00582, EC 3.1.3.3). Catalysed by phosphoserine phosphatase: serB2 (AHOG_05885).

[Reaction sequence 41]
1. Dimethylallyl diphosphate + Isopentenyl diphosphate <=> Geranyl diphosphate. Dimethylallyl diphosphate + Isopentenyl diphosphate <=> Diphosphate + Geranyl diphosphate (R01658, EC 2.5.1.1). Catalysed by geranylgeranyl diphosphate synthase, type I: AHOG_09545, AHOG_22675.

The pathway described above: Metabolic pathways - Actinoalloteichus hoggarensis
KEGG pathway ahg01100
